333849.47 (emmamglass/PATHGENN): Drug metabolism - cytochrome P450
Organism: Enterococcus faecium DO
4 reactions and 6 genes.
The model file names no subsystems; reactions are grouped by the subsystem or pathway that their identifiers have in BiGG, VMH, KEGG or MetaCyc, so a group may be only a fragment of its pathway.
The model names genes by KEGG entries, such as reh:H16_B1699. These are probably homologs, not this organism's own genes.

reaction | equation | compartment | EC | gene rule | PMID
2-phenyl-1,3-propanediol monocarbamate:NAD+ oxidoreductase | 2-Phenyl-1,3-propanediol monocarbamate + NAD ⇌ 3-Carbamoyl-2-phenylpropionaldehyde + NADH + H+ | cytosol | 1.1.1.1 | reh:H16_B1699 or efc:EFAU004_00331 or lros:LROSL1_0248 or bal:BACI_c34570 | -
4-hydroxy-5-phenyltetrahydro-1,3-oxazin-2-one:NAD+ oxidoreductase | 4-Hydroxy-5-phenyltetrahydro-1,3-oxazin-2-one + NAD → 5-Phenyl-1,3-oxazinane-2,4-dione + NADH + H+ | cytosol | 1.1.1.1 | reh:H16_B1699 or efc:EFAU004_00331 or lros:LROSL1_0248 or bal:BACI_c34570 | -
alcophosphamide:NAD+ oxidoreductase | Aldophosphamide + NADH + H+ ⇌ Alcophosphamide + NAD | cytosol | 1.1.1.1 | reh:H16_B1699 or efc:EFAU004_00331 or lros:LROSL1_0248 or bal:BACI_c34570 | -
4-Glutathionyl Cyclophosphamide Hydrolase | GSH + Aldophosphamide ⇌ 4-Glutathionyl cyclophosphamide + H2O | cytosol | 2.5.1.18 | hsi:BOX17_13615 or sar:SAR0971 | -

Genes: reh:H16_B1699, efc:EFAU004_00331, lros:LROSL1_0248, bal:BACI_c34570, hsi:BOX17_13615, sar:SAR0971